One subsystem of 1950565.0 (lanl/friendlyNets), a genome-scale metabolic model of Bacteroidales bacterium UBA4318: 7 reactions and 9 genes.
The model file names no subsystems; reactions are grouped by the subsystem or pathway that their identifiers have in BiGG, VMH, KEGG or MetaCyc, so a group may be only a fragment of its pathway.

1. phosphate:oxaloacetate carboxy-lyase (adding phosphate;phosphoenolpyruvate-forming), EC 4.1.1.31
   Phosphate + Oxaloacetate + H+ <=> H2O + CO2 + Phosphoenolpyruvate  (cytosol)
   Genes: MDA3823635.1

2. (R)-Lactate:NAD+ oxidoreductase, EC 1.1.1.28
   D-Lactate + NAD <=> NADH + Pyruvate + H+  (cytosol)
   Genes: MDA3821130.1

3. (S)-Lactate:ferricytochrome-c 2-oxidoreductase, EC 1.1.2.3
   2 Cytochrome c3+ + L-Lactate <=> 2 Cytochrome c2+ + Pyruvate + 2 H+  (cytosol)
   Genes: MDA3822719.1

4. ATP:pyruvate,phosphate phosphotransferase, EC 2.7.9.1
   ATP + Phosphate + Pyruvate => PPi + AMP + Phosphoenolpyruvate + 2 H+  (cytosol)
   Genes: MDA3822862.1 or MDA3823841.1

5. (S)-lactaldehyde:NAD+ oxidoreductase, EC 1.2.1.-, 1.2.1.21, 1.2.1.22
   L-Lactaldehyde + H2O + NAD <=> NADH + 2 H+ + L-Lactate  (cytosol)
   Genes: MDA3821123.1

6. (S)-Malate:NADP+ oxidoreductase(oxaloacetate-decarboxylating), EC 1.1.1.40
   NADP + L-Malate => NADPH + CO2 + Pyruvate  (cytosol)
   Genes: MDA3822297.1

7. Acetyl-CoA:formate C-acetyltransferase, EC 2.3.1.54
   Acetyl-CoA + Formate => CoA + Pyruvate  (cytosol)
   Genes: MDA3822853.1 or MDA3822154.1

Genes: MDA3823635.1, MDA3821130.1, MDA3822719.1, MDA3821123.1, MDA3822862.1, MDA3823841.1, MDA3822297.1, MDA3822853.1, MDA3822154.1

Subsystem: Pyruvate metabolism